GCA_040096145.1 (dienerlab/2026_strain_course): PWY3O-1743
Organism: an organism or community that the file does not name
3 reactions and 4 genes.

- ATP + D-Mannose -> H+ + ADP + D-mannose-6-phosphate in the cytosol. ATP:D-mannose 6-phosphotransferase (EC 2.7.1.1, 2.7.1.2), encoded by JBBMFH010000025_1_5. KEGG R01326; MetaNetX MNXR95795.
- D-mannose-6-phosphate <-> D-fructose-6-phosphate in the cytosol. D-mannose-6-phosphate aldose-ketose-isomerase (EC 5.3.1.8), encoded by JBBMFH010000001_1_148 or JBBMFH010000001_1_164 or JBBMFH010000004_1_59. KEGG R00772; MetaNetX MNXR106679.
- D-mannose-6-phosphate <-> 6-O-phosphonato-beta-D-fructofuranose in the cytosol. D-mannose-6-phosphate aldose-ketose-isomerase (EC 5.3.1.8), encoded by JBBMFH010000001_1_148 or JBBMFH010000001_1_164 or JBBMFH010000004_1_59.